Purine metabolism (De novo) in an organism or community that the file does not name
Subsystem of SRR9274971.asm1 (Gibbons-Lab/2021_microbiome_course_data), a genome-scale metabolic model of an organism or community that the file does not name. It holds 3 reactions and 5 genes.
The model file names no subsystems; reactions are grouped by the subsystem or pathway that their identifiers have in BiGG, VMH, KEGG or MetaCyc, so a group may be only a fragment of its pathway.

1. Phosphoribosylamine---glycine ligase (PPRGL), EC 6.3.4.13
   ATP + Glycine + 5-Phospho-beta-D-ribosylamine <-> ADP + N1-(5-Phospho-D-ribosyl)glycinamide + H+ + Phosphate  (cytosol)
   Genes: k141_374_2

2. Phosphoribosylformylglycinamidine cyclo-ligase (PRFGCL), EC 6.3.3.1
   ATP + 2-(Formamido)-N1-(5-phospho-D-ribosyl)acetamidine -> ADP + 5-amino-1-(5-phospho-D-ribosyl)imidazole + Phosphate + H+  (cytosol)
   Genes: k141_265_1

3. Phosphoribosylaminoimidazole carboxylase  ATP dependent (AIRC1)
   5-amino-1-(5-phospho-D-ribosyl)imidazole + ATP + CO2 + H2O -> 5-amino-1-(5-phospho-D-ribosyl)imidazole-4-carboxylate + ADP + 2 H+ + Phosphate  (cytosol)
   Genes: (k141_1068_121 and k141_1068_581) or (k141_1068_121 and k141_801_3)